A KEGG organism pathway
Organism: Ehrlichia chaffeensis Saint Vincent (Prokaryotes > Bacteria > Alphaproteobacteria > Ehrlichia)
Genes are placed on KEGG's reference pathway by orthology. The organism may not use every step.

Reaction sequence 1
(1) Oxaloacetate + Acetyl-CoA <=> Citrate. Citrate + CoA <=> Acetyl-CoA + H2O + Oxaloacetate (R00351, EC 2.3.3.1). Catalysed by citrate synthase: gltA (ECHSTV_0956).
(2) Citrate <=> Isocitrate. Citrate <=> cis-Aconitate + H2O (R01325, EC 4.2.1.3). Catalysed by aconitate hydratase A / 2-methylisocitrate dehydratase: ECHSTV_0136. Then: Isocitrate <=> cis-Aconitate + H2O (R01900, EC 4.2.1.3). Catalysed by aconitate hydratase A / 2-methylisocitrate dehydratase: ECHSTV_0136. Alternatively: Citrate <=> Isocitrate (R01324, EC 4.2.1.3). Catalysed by aconitate hydratase A / 2-methylisocitrate dehydratase: ECHSTV_0136.
(3) Isocitrate => 2-Oxoglutarate. Isocitrate + NADP+ <=> Oxalosuccinate + NADPH + H+ (R01899, EC 1.1.1.42). Catalysed by isocitrate dehydrogenase: icd (ECHSTV_0069). Then: Oxalosuccinate <=> 2-Oxoglutarate + CO2 (R00268, EC 1.1.1.42). Catalysed by isocitrate dehydrogenase: icd. Alternatively: Isocitrate + NADP+ <=> 2-Oxoglutarate + CO2 + NADPH + H+ (R00267, EC 1.1.1.42). Catalysed by isocitrate dehydrogenase: icd.

Reaction sequence 2
(1) Pyruvate + Thiamin diphosphate => 2-(alpha-Hydroxyethyl)thiamine diphosphate. Pyruvate + Thiamin diphosphate <=> 2-(alpha-Hydroxyethyl)thiamine diphosphate + CO2 (R00014, EC 1.2.4.1). Catalysed by pyruvate dehydrogenase E1 component subunit alpha: pdhA (ECHSTV_0863); pyruvate dehydrogenase E1 component subunit beta: ECHSTV_0929.
(2) 2-(alpha-Hydroxyethyl)thiamine diphosphate + Enzyme N6-(lipoyl)lysine <=> [Dihydrolipoyllysine-residue acetyltransferase] S-acetyldihydrolipoyllysine + Thiamin diphosphate (R03270, EC 1.2.4.1). Catalysed by pyruvate dehydrogenase E1 component subunit alpha: pdhA; pyruvate dehydrogenase E1 component subunit beta: ECHSTV_0929.
(3) [Dihydrolipoyllysine-residue acetyltransferase] S-acetyldihydrolipoyllysine <=> Acetyl-CoA + Enzyme N6-(dihydrolipoyl)lysine. Acetyl-CoA + Enzyme N6-(dihydrolipoyl)lysine <=> CoA + [Dihydrolipoyllysine-residue acetyltransferase] S-acetyldihydrolipoyllysine (R02569, EC 2.3.1.12). Catalysed by pyruvate dehydrogenase E2 component (dihydrolipoyllysine-residue acetyltransferase): ECHSTV_0969.
- Alternative to steps 1-3: Pyruvate => Acetyl-CoA. Pyruvate + CoA + NAD+ <=> Acetyl-CoA + CO2 + NADH + H+ (R00209, EC 1.2.1.104). Catalysed by pyruvate dehydrogenase E1 component subunit alpha: pdhA; pyruvate dehydrogenase E1 component subunit beta: ECHSTV_0929; dihydrolipoyl dehydrogenase: ECHSTV_0167, ECHSTV_0603; pyruvate dehydrogenase E2 component (dihydrolipoyllysine-residue acetyltransferase): ECHSTV_0969.
(4) Enzyme N6-(dihydrolipoyl)lysine <=> Enzyme N6-(lipoyl)lysine. Enzyme N6-(dihydrolipoyl)lysine + NAD+ <=> Enzyme N6-(lipoyl)lysine + NADH + H+ (R07618, EC 1.8.1.4). Catalysed by dihydrolipoyl dehydrogenase: ECHSTV_0167, ECHSTV_0603.

Reaction sequence 3
(1) Acetyl-CoA + Oxaloacetate <=> Citrate. Reaction R00351 (gltA), as in step 1 of reaction sequence 1.
(2) Citrate <=> Isocitrate. Reaction R01325 (ECHSTV_0136), as in step 2 of reaction sequence 1. Then: Reaction R01900 (ECHSTV_0136), as in step 2 of reaction sequence 1. Alternatively: Reaction R01324 (ECHSTV_0136), as in step 2 of reaction sequence 1.
(3) Isocitrate => 2-Oxoglutarate. Reaction R01899 (icd), as in step 3 of reaction sequence 1. Then: Reaction R00268 (icd), as in step 3 of reaction sequence 1. Alternatively: Reaction R00267 (icd), as in step 3 of reaction sequence 1.
(4) 2-Oxoglutarate + Enzyme N6-(lipoyl)lysine => [Dihydrolipoyllysine-residue succinyltransferase] S-succinyldihydrolipoyllysine. 2-Oxoglutarate + Thiamin diphosphate <=> 3-Carboxy-1-hydroxypropyl-ThPP + CO2 (R00621, EC 1.2.4.2). Catalysed by 2-oxoglutarate dehydrogenase E1 component: sucA (ECHSTV_0305). Then: 3-Carboxy-1-hydroxypropyl-ThPP + Enzyme N6-(lipoyl)lysine <=> [Dihydrolipoyllysine-residue succinyltransferase] S-succinyldihydrolipoyllysine + Thiamin diphosphate (R03316, EC 1.2.4.2). Catalysed by 2-oxoglutarate dehydrogenase E1 component: sucA. Alternatively: 2-Oxoglutarate + Enzyme N6-(lipoyl)lysine <=> [Dihydrolipoyllysine-residue succinyltransferase] S-succinyldihydrolipoyllysine + CO2 (R01700, EC 1.2.4.2). Catalysed by 2-oxoglutarate dehydrogenase E1 component: sucA.
(5) [Dihydrolipoyllysine-residue succinyltransferase] S-succinyldihydrolipoyllysine <=> Succinyl-CoA + Enzyme N6-(dihydrolipoyl)lysine. Succinyl-CoA + Enzyme N6-(dihydrolipoyl)lysine <=> CoA + [Dihydrolipoyllysine-residue succinyltransferase] S-succinyldihydrolipoyllysine (R02570, EC 2.3.1.61). Catalysed by 2-oxoglutarate dehydrogenase E2 component (dihydrolipoamide succinyltransferase): sucB (ECHSTV_0109).
(6) Enzyme N6-(dihydrolipoyl)lysine <=> Enzyme N6-(lipoyl)lysine. Reaction R07618 (ECHSTV_0167, ECHSTV_0603), as in step 4 of reaction sequence 2.
(7) Succinyl-CoA <=> Succinate. ATP + Succinate + CoA <=> ADP + Orthophosphate + Succinyl-CoA (R00405, EC 6.2.1.5). Catalysed by succinyl-CoA synthetase alpha subunit: ECHSTV_0177; succinyl-CoA synthetase beta subunit: sucC (ECHSTV_0178).
(8) Succinate <=> Fumarate. Quinone + Succinate <=> Hydroquinone + Fumarate (R02164, EC 1.3.5.1). Catalysed by succinate dehydrogenase flavoprotein subunit: sdhA (ECHSTV_0784); succinate dehydrogenase iron-sulfur subunit: ECHSTV_0783.
(9) Fumarate <=> (S)-Malate. (S)-Malate <=> Fumarate + H2O (R01082, EC 4.2.1.2). Catalysed by fumarate hydratase, class II: fumC (ECHSTV_0726).
(10) (S)-Malate <=> Oxaloacetate. (S)-Malate + NAD+ <=> Oxaloacetate + NADH + H+ (R00342, EC 1.1.1.37). Catalysed by malate dehydrogenase: mdh (ECHSTV_0481).

This pathway is Citrate cycle (TCA cycle) - Ehrlichia chaffeensis Saint Vincent.
KEGG pathway echv00020
Class: Metabolism > Carbohydrate metabolism

Modules complete in this genome
- Citrate cycle, first carbon oxidation, oxaloacetate => 2-oxoglutarate (M00010)
- Pyruvate oxidation, pyruvate => acetyl-CoA (M00307)
